model_EMatrix_LB_no_low (opencobra/cobratoolbox): Reactions with no subsystem (part 54 of 85)
Organism: an organism or community that the file does not name
12155 reactions.

4847. b2814_tRNA_32_MODIF_2
   b2814_tRNA_1_MeT_tRNA_pos_32_Cm_cplx -> MeT_tRNA_pos_32_Cm_inact + S-Adenosyl-L-homocysteine + b2814_tRNA_2 + H+

4848. b2814_tRNA_46_MODIF_1
   YggH_mono + amet + b2814_tRNA_2 <-> b2814_tRNA_2_YggH_mono_cplx

4849. b2814_tRNA_46_MODIF_2
   b2814_tRNA_2_YggH_mono_cplx -> YggH_mono_inact + S-Adenosyl-L-homocysteine + b2814_tRNA_3 + H+

4850. b2814_tRNA_54_MODIF_1
   TrmA_mono + amet + b2814_tRNA_3 <-> b2814_tRNA_3_TrmA_mono_cplx

4851. b2814_tRNA_54_MODIF_2
   b2814_tRNA_3_TrmA_mono_cplx -> TrmA_mono_inact + S-Adenosyl-L-homocysteine + b2814_tRNA_4 + H+

4852. b2814_tRNA_55_MODIF_1
   TruB_mono + b2814_tRNA_4 <-> b2814_tRNA_4_TruB_mono_cplx

4853. b2814_tRNA_55_MODIF_2
   b2814_tRNA_4_TruB_mono_cplx -> TruB_mono_inact + b2814_tRNA_5

4854. b2815_tRNA_32_MODIF_1
   MeT_tRNA_pos_32_Cm + amet + b2815_tRNA_1 <-> b2815_tRNA_1_MeT_tRNA_pos_32_Cm_cplx

4855. b2815_tRNA_32_MODIF_2
   b2815_tRNA_1_MeT_tRNA_pos_32_Cm_cplx -> MeT_tRNA_pos_32_Cm_inact + S-Adenosyl-L-homocysteine + b2815_tRNA_2 + H+

4856. b2815_tRNA_46_MODIF_1
   YggH_mono + amet + b2815_tRNA_2 <-> b2815_tRNA_2_YggH_mono_cplx

4857. b2815_tRNA_46_MODIF_2
   b2815_tRNA_2_YggH_mono_cplx -> YggH_mono_inact + S-Adenosyl-L-homocysteine + b2815_tRNA_3 + H+

4858. b2815_tRNA_54_MODIF_1
   TrmA_mono + amet + b2815_tRNA_3 <-> b2815_tRNA_3_TrmA_mono_cplx

4859. b2815_tRNA_54_MODIF_2
   b2815_tRNA_3_TrmA_mono_cplx -> TrmA_mono_inact + S-Adenosyl-L-homocysteine + b2815_tRNA_4 + H+

4860. b2815_tRNA_55_MODIF_1
   TruB_mono + b2815_tRNA_4 <-> b2815_tRNA_4_TruB_mono_cplx

4861. b2815_tRNA_55_MODIF_2
   b2815_tRNA_4_TruB_mono_cplx -> TruB_mono_inact + b2815_tRNA_5

4862. b2816_tRNA_32_MODIF_1
   MeT_tRNA_pos_32_Cm + amet + b2816_tRNA_1 <-> b2816_tRNA_1_MeT_tRNA_pos_32_Cm_cplx

4863. b2816_tRNA_32_MODIF_2
   b2816_tRNA_1_MeT_tRNA_pos_32_Cm_cplx -> MeT_tRNA_pos_32_Cm_inact + S-Adenosyl-L-homocysteine + b2816_tRNA_2 + H+

4864. b2816_tRNA_46_MODIF_1
   YggH_mono + amet + b2816_tRNA_2 <-> b2816_tRNA_2_YggH_mono_cplx

4865. b2816_tRNA_46_MODIF_2
   b2816_tRNA_2_YggH_mono_cplx -> YggH_mono_inact + S-Adenosyl-L-homocysteine + b2816_tRNA_3 + H+

4866. b2816_tRNA_54_MODIF_1
   TrmA_mono + amet + b2816_tRNA_3 <-> b2816_tRNA_3_TrmA_mono_cplx

4867. b2816_tRNA_54_MODIF_2
   b2816_tRNA_3_TrmA_mono_cplx -> TrmA_mono_inact + S-Adenosyl-L-homocysteine + b2816_tRNA_4 + H+

4868. b2816_tRNA_55_MODIF_1
   TruB_mono + b2816_tRNA_4 <-> b2816_tRNA_4_TruB_mono_cplx

4869. b2816_tRNA_55_MODIF_2
   b2816_tRNA_4_TruB_mono_cplx -> TruB_mono_inact + b2816_tRNA_5

4870. b3171_tRNA_32_MODIF_1
   MeT_tRNA_pos_32_Cm + amet + b3171_tRNA_1 <-> b3171_tRNA_1_MeT_tRNA_pos_32_Cm_cplx

4871. b3171_tRNA_32_MODIF_2
   b3171_tRNA_1_MeT_tRNA_pos_32_Cm_cplx -> MeT_tRNA_pos_32_Cm_inact + S-Adenosyl-L-homocysteine + b3171_tRNA_2 + H+

4872. b3171_tRNA_54_MODIF_1
   TrmA_mono + amet + b3171_tRNA_2 <-> b3171_tRNA_2_TrmA_mono_cplx

4873. b3171_tRNA_54_MODIF_2
   b3171_tRNA_2_TrmA_mono_cplx -> TrmA_mono_inact + S-Adenosyl-L-homocysteine + b3171_tRNA_3 + H+

4874. b3171_tRNA_55_MODIF_1
   TruB_mono + b3171_tRNA_3 <-> b3171_tRNA_3_TruB_mono_cplx

4875. b3171_tRNA_55_MODIF_2
   b3171_tRNA_3_TruB_mono_cplx -> TruB_mono_inact + b3171_tRNA_4

4876. b3171_v1_tRNA_32_MODIF_1
   MeT_tRNA_pos_32_Cm + amet + b3171_v1_tRNA_1 <-> b3171_v1_tRNA_1_MeT_tRNA_pos_32_Cm_cplx

4877. b3171_v1_tRNA_32_MODIF_2
   b3171_v1_tRNA_1_MeT_tRNA_pos_32_Cm_cplx -> MeT_tRNA_pos_32_Cm_inact + S-Adenosyl-L-homocysteine + b3171_v1_tRNA_2 + H+

4878. b3171_v1_tRNA_54_MODIF_1
   TrmA_mono + amet + b3171_v1_tRNA_2 <-> b3171_v1_tRNA_2_TrmA_mono_cplx

4879. b3171_v1_tRNA_54_MODIF_2
   b3171_v1_tRNA_2_TrmA_mono_cplx -> TrmA_mono_inact + S-Adenosyl-L-homocysteine + b3171_v1_tRNA_3 + H+

4880. b3171_v1_tRNA_55_MODIF_1
   TruB_mono + b3171_v1_tRNA_3 <-> b3171_v1_tRNA_3_TruB_mono_cplx

4881. b3171_v1_tRNA_55_MODIF_2
   b3171_v1_tRNA_3_TruB_mono_cplx -> TruB_mono_inact + b3171_v1_tRNA_4

4882. b3171_v2_tRNA_32_MODIF_1
   MeT_tRNA_pos_32_Cm + amet + b3171_v2_tRNA_1 <-> b3171_v2_tRNA_1_MeT_tRNA_pos_32_Cm_cplx

4883. b3171_v2_tRNA_32_MODIF_2
   b3171_v2_tRNA_1_MeT_tRNA_pos_32_Cm_cplx -> MeT_tRNA_pos_32_Cm_inact + S-Adenosyl-L-homocysteine + b3171_v2_tRNA_2 + H+

4884. b3171_v2_tRNA_54_MODIF_1
   TrmA_mono + amet + b3171_v2_tRNA_2 <-> b3171_v2_tRNA_2_TrmA_mono_cplx

4885. b3171_v2_tRNA_54_MODIF_2
   b3171_v2_tRNA_2_TrmA_mono_cplx -> TrmA_mono_inact + S-Adenosyl-L-homocysteine + b3171_v2_tRNA_3 + H+

4886. b3171_v2_tRNA_55_MODIF_1
   TruB_mono + b3171_v2_tRNA_3 <-> b3171_v2_tRNA_3_TruB_mono_cplx

4887. b3171_v2_tRNA_55_MODIF_2
   b3171_v2_tRNA_3_TruB_mono_cplx -> TruB_mono_inact + b3171_v2_tRNA_4

4888. b3171_v3_tRNA_32_MODIF_1
   MeT_tRNA_pos_32_Cm + amet + b3171_v3_tRNA_1 <-> b3171_v3_tRNA_1_MeT_tRNA_pos_32_Cm_cplx

4889. b3171_v3_tRNA_32_MODIF_2
   b3171_v3_tRNA_1_MeT_tRNA_pos_32_Cm_cplx -> MeT_tRNA_pos_32_Cm_inact + S-Adenosyl-L-homocysteine + b3171_v3_tRNA_2 + H+

4890. b3171_v3_tRNA_54_MODIF_1
   TrmA_mono + amet + b3171_v3_tRNA_2 <-> b3171_v3_tRNA_2_TrmA_mono_cplx

4891. b3171_v3_tRNA_54_MODIF_2
   b3171_v3_tRNA_2_TrmA_mono_cplx -> TrmA_mono_inact + S-Adenosyl-L-homocysteine + b3171_v3_tRNA_3 + H+

4892. b3171_v3_tRNA_55_MODIF_1
   TruB_mono + b3171_v3_tRNA_3 <-> b3171_v3_tRNA_3_TruB_mono_cplx

4893. b3171_v3_tRNA_55_MODIF_2
   b3171_v3_tRNA_3_TruB_mono_cplx -> TruB_mono_inact + b3171_v3_tRNA_4

4894. b3171_v4_tRNA_54_MODIF_1
   TrmA_mono + amet + b3171_v4_tRNA_2 <-> b3171_v4_tRNA_2_TrmA_mono_cplx

4895. b3171_v4_tRNA_54_MODIF_2
   b3171_v4_tRNA_2_TrmA_mono_cplx -> TrmA_mono_inact + S-Adenosyl-L-homocysteine + b3171_v4_tRNA_3 + H+

4896. b3171_v4_tRNA_55_MODIF_1
   TruB_mono + b3171_v4_tRNA_3 <-> b3171_v4_tRNA_3_TruB_mono_cplx

4897. b3171_v4_tRNA_55_MODIF_2
   b3171_v4_tRNA_3_TruB_mono_cplx -> TruB_mono_inact + b3171_v4_tRNA_4

4898. b0673_tRNA_34_MODIF_1
   AcT_tRNA_pos_34_ac4C + accoa + b0673_tRNA_5 <-> b0673_tRNA_5_AcT_tRNA_pos_34_ac4C_cplx

4899. b0673_tRNA_34_MODIF_2
   b0673_tRNA_5_AcT_tRNA_pos_34_ac4C_cplx -> AcT_tRNA_pos_34_ac4C_inact + b0673_tRNA_6 + Coenzyme A

4900. AcT_tRNA_pos_34_ac4C_RECYCL
   AcT_tRNA_pos_34_ac4C_inact -> AcT_tRNA_pos_34_ac4C

4901. b0666_tRNA_34_MODIF_1
   AcT_tRNA_pos_34_ac4C + accoa + b0666_tRNA_5 <-> b0666_tRNA_5_AcT_tRNA_pos_34_ac4C_cplx

4902. b0666_tRNA_34_MODIF_2
   b0666_tRNA_5_AcT_tRNA_pos_34_ac4C_cplx -> AcT_tRNA_pos_34_ac4C_inact + b0666_tRNA_6 + Coenzyme A

4903. b0673_tRNA_18_MODIF_1
   TrmH_dim + amet + b0673_tRNA_2 <-> b0673_tRNA_2_TrmH_dim_cplx

4904. b0673_tRNA_18_MODIF_2
   b0673_tRNA_2_TrmH_dim_cplx -> TrmH_dim_inact + S-Adenosyl-L-homocysteine + b0673_tRNA_3 + H+

4905. b0666_tRNA_18_MODIF_1
   TrmH_dim + amet + b0666_tRNA_2 <-> b0666_tRNA_2_TrmH_dim_cplx

4906. b0666_tRNA_18_MODIF_2
   b0666_tRNA_2_TrmH_dim_cplx -> TrmH_dim_inact + S-Adenosyl-L-homocysteine + b0666_tRNA_3 + H+

4907. b3760_tRNA_37_MODIF_1
   MeT_tRNA_pos_37_m2A + amet + b3760_tRNA_4 <-> b3760_tRNA_4_MeT_tRNA_pos_37_m2A_cplx

4908. b3760_tRNA_37_MODIF_2
   b3760_tRNA_4_MeT_tRNA_pos_37_m2A_cplx -> MeT_tRNA_pos_37_m2A_inact + S-Adenosyl-L-homocysteine + b3760_tRNA_5 + H+

4909. b3760_tRNA_46_MODIF_1
   YggH_mono + amet + b3760_tRNA_5 <-> b3760_tRNA_5_YggH_mono_cplx

4910. b3760_tRNA_46_MODIF_2
   b3760_tRNA_5_YggH_mono_cplx -> YggH_mono_inact + S-Adenosyl-L-homocysteine + b3760_tRNA_6 + H+

4911. b3760_tRNA_54_MODIF_1
   TrmA_mono + amet + b3760_tRNA_6 <-> b3760_tRNA_6_TrmA_mono_cplx

4912. b3760_tRNA_54_MODIF_2
   b3760_tRNA_6_TrmA_mono_cplx -> TrmA_mono_inact + S-Adenosyl-L-homocysteine + b3760_tRNA_7 + H+

4913. b3760_tRNA_55_MODIF_1
   TruB_mono + b3760_tRNA_7 <-> b3760_tRNA_7_TruB_mono_cplx

4914. b3760_tRNA_55_MODIF_2
   b3760_tRNA_7_TruB_mono_cplx -> TruB_mono_inact + b3760_tRNA_8

4915. b3760_tRNA_65_MODIF_1
   YqcB_mono + b3760_tRNA_8 <-> b3760_tRNA_8_YqcB_mono_cplx

4916. b3760_tRNA_65_MODIF_2
   b3760_tRNA_8_YqcB_mono_cplx -> YqcB_mono_inact + b3760_tRNA_9

4917. b3797_tRNA_37_MODIF_1
   MeT_tRNA_pos_37_m2A + amet + b3797_tRNA_4 <-> b3797_tRNA_4_MeT_tRNA_pos_37_m2A_cplx

4918. b3797_tRNA_37_MODIF_2
   b3797_tRNA_4_MeT_tRNA_pos_37_m2A_cplx -> MeT_tRNA_pos_37_m2A_inact + S-Adenosyl-L-homocysteine + b3797_tRNA_5 + H+

4919. b3797_tRNA_38_MODIF_1
   TruA_dim + b3797_tRNA_5 <-> b3797_tRNA_5_TruA_dim_cplx

4920. b3797_tRNA_38_MODIF_2
   b3797_tRNA_5_TruA_dim_cplx -> TruA_dim_inact + b3797_tRNA_6

4921. b3797_tRNA_39_MODIF_1
   TruA_dim + b3797_tRNA_6 <-> b3797_tRNA_6_TruA_dim_cplx

4922. b3797_tRNA_39_MODIF_2
   b3797_tRNA_6_TruA_dim_cplx -> TruA_dim_inact + b3797_tRNA_7

4923. b3797_tRNA_46_MODIF_1
   YggH_mono + amet + b3797_tRNA_7 <-> b3797_tRNA_7_YggH_mono_cplx

4924. b3797_tRNA_46_MODIF_2
   b3797_tRNA_7_YggH_mono_cplx -> YggH_mono_inact + S-Adenosyl-L-homocysteine + b3797_tRNA_8 + H+

4925. b3797_tRNA_54_MODIF_1
   TrmA_mono + amet + b3797_tRNA_8 <-> b3797_tRNA_8_TrmA_mono_cplx

4926. b3797_tRNA_54_MODIF_2
   b3797_tRNA_8_TrmA_mono_cplx -> TrmA_mono_inact + S-Adenosyl-L-homocysteine + b3797_tRNA_9 + H+

4927. b3797_tRNA_55_MODIF_1
   TruB_mono + b3797_tRNA_9 <-> b3797_tRNA_9_TruB_mono_cplx

4928. b3797_tRNA_55_MODIF_2
   b3797_tRNA_9_TruB_mono_cplx -> TruB_mono_inact + b3797_tRNA_10

4929. b0745_tRNA_34_MODIF_3
   YbbB_dim + b0745_tRNA_4 + H2O + selnp <-> b0745_tRNA_4_YbbB_dim_cplx

4930. b0745_tRNA_34_MODIF_4
   b0745_tRNA_4_YbbB_dim_cplx -> YbbB_dim_inact + b0745_tRNA_4_Se + H+ + h2s + Phosphate

4931. b0747_tRNA_34_MODIF_3
   YbbB_dim + b0747_tRNA_4 + H2O + selnp <-> b0747_tRNA_4_YbbB_dim_cplx

4932. b0747_tRNA_34_MODIF_4
   b0747_tRNA_4_YbbB_dim_cplx -> YbbB_dim_inact + b0747_tRNA_4_Se + H+ + h2s + Phosphate

4933. b0748_tRNA_34_MODIF_3
   YbbB_dim + b0748_tRNA_4 + H2O + selnp <-> b0748_tRNA_4_YbbB_dim_cplx

4934. b0748_tRNA_34_MODIF_4
   b0748_tRNA_4_YbbB_dim_cplx -> YbbB_dim_inact + b0748_tRNA_4_Se + H+ + h2s + Phosphate

4935. b0749_tRNA_34_MODIF_3
   YbbB_dim + b0749_tRNA_4 + H2O + selnp <-> b0749_tRNA_4_YbbB_dim_cplx

4936. b0749_tRNA_34_MODIF_4
   b0749_tRNA_4_YbbB_dim_cplx -> YbbB_dim_inact + b0749_tRNA_4_Se + H+ + h2s + Phosphate

4937. Thr_RS_CHARGa
   Thr_RS_dim + 2 ATP C10H12N5O13P3 + 2 H2O + 2 thr-L -> Thr_RS_2thr_2amp + 2 H+ + 2 Diphosphate

4938. b0244_tRNA_46_MODIF_1
   YggH_mono + amet + b0244_tRNA_4 <-> b0244_tRNA_4_YggH_mono_cplx

4939. b0244_tRNA_46_MODIF_2
   b0244_tRNA_4_YggH_mono_cplx -> YggH_mono_inact + S-Adenosyl-L-homocysteine + b0244_tRNA_5 + H+

4940. b0244_tRNA_54_MODIF_1
   TrmA_mono + amet + b0244_tRNA_5 <-> b0244_tRNA_5_TrmA_mono_cplx

4941. b0244_tRNA_54_MODIF_2
   b0244_tRNA_5_TrmA_mono_cplx -> TrmA_mono_inact + S-Adenosyl-L-homocysteine + b0244_tRNA_6 + H+

4942. b0244_tRNA_55_MODIF_1
   TruB_mono + b0244_tRNA_6 <-> b0244_tRNA_6_TruB_mono_cplx

4943. b0244_tRNA_55_MODIF_2
   b0244_tRNA_6_TruB_mono_cplx -> TruB_mono_inact + thrW_tRNA

4944. thrW_to_thr3
   thrW_tRNA -> thr3_tRNA

4945. b1231_tRNA_37_MODIF_1
   IscS_dim_S-SH + MiaA_dim + MiaB_mono + 2 amet + b1231_tRNA_2 + dmpp + Flavodoxin (reduced) - obsolete <-> b1231_tRNA_2_MiaA_dim-MiaB_mono_cplx

4946. b1231_tRNA_37_MODIF_2
   b1231_tRNA_2_MiaA_dim-MiaB_mono_cplx -> IscS_dim_S-H + MiaA_dim_inact + MiaB_mono_inact + S-Adenosyl-L-homocysteine + b1231_tRNA_3 + dad-5 + fldox + 2 H+ + met-L + Diphosphate

4947. b1231_tRNA_39_MODIF_1
   TruA_dim + b1231_tRNA_3 <-> b1231_tRNA_3_TruA_dim_cplx

4948. b1231_tRNA_39_MODIF_2
   b1231_tRNA_3_TruA_dim_cplx -> TruA_dim_inact + b1231_tRNA_4

4949. b1231_tRNA_54_MODIF_1
   TrmA_mono + amet + b1231_tRNA_4 <-> b1231_tRNA_4_TrmA_mono_cplx

4950. b1231_tRNA_54_MODIF_2
   b1231_tRNA_4_TrmA_mono_cplx -> TrmA_mono_inact + S-Adenosyl-L-homocysteine + b1231_tRNA_5 + H+

4951. b1231_tRNA_55_MODIF_1
   TruB_mono + b1231_tRNA_5 <-> b1231_tRNA_5_TruB_mono_cplx

4952. b1231_tRNA_55_MODIF_2
   b1231_tRNA_5_TruB_mono_cplx -> TruB_mono_inact + b1231_tRNA_6

4953. b0746_tRNA_46_MODIF_1
   YggH_mono + amet + b0746_tRNA_3 <-> b0746_tRNA_3_YggH_mono_cplx

4954. b0746_tRNA_46_MODIF_2
   b0746_tRNA_3_YggH_mono_cplx -> YggH_mono_inact + S-Adenosyl-L-homocysteine + b0746_tRNA_4 + H+

4955. b0746_tRNA_54_MODIF_1
   TrmA_mono + amet + b0746_tRNA_4 <-> b0746_tRNA_4_TrmA_mono_cplx

4956. b0746_tRNA_54_MODIF_2
   b0746_tRNA_4_TrmA_mono_cplx -> TrmA_mono_inact + S-Adenosyl-L-homocysteine + b0746_tRNA_5 + H+

4957. b0746_tRNA_55_MODIF_1
   TruB_mono + b0746_tRNA_5 <-> b0746_tRNA_5_TruB_mono_cplx

4958. b0746_tRNA_55_MODIF_2
   b0746_tRNA_5_TruB_mono_cplx -> TruB_mono_inact + b0746_tRNA_6

4959. b0203_v1_tRNA_46_MODIF_1
   YggH_mono + amet + b0203_v1_tRNA_2 <-> b0203_v1_tRNA_2_YggH_mono_cplx

4960. b0203_v1_tRNA_46_MODIF_2
   b0203_v1_tRNA_2_YggH_mono_cplx -> YggH_mono_inact + S-Adenosyl-L-homocysteine + b0203_v1_tRNA_3 + H+

4961. b0203_v1_tRNA_54_MODIF_1
   TrmA_mono + amet + b0203_v1_tRNA_3 <-> b0203_v1_tRNA_3_TrmA_mono_cplx

4962. b0203_v1_tRNA_54_MODIF_2
   b0203_v1_tRNA_3_TrmA_mono_cplx -> TrmA_mono_inact + S-Adenosyl-L-homocysteine + b0203_v1_tRNA_4 + H+

4963. b0203_v1_tRNA_55_MODIF_1
   TruB_mono + b0203_v1_tRNA_4 <-> b0203_v1_tRNA_4_TruB_mono_cplx

4964. b0203_v1_tRNA_55_MODIF_2
   b0203_v1_tRNA_4_TruB_mono_cplx -> TruB_mono_inact + alaV_tRNA

4965. alaV_to_ala1
   alaV_tRNA -> ala1_tRNA

4966. b0203_tRNA_46_MODIF_1
   YggH_mono + amet + b0203_tRNA_2 <-> b0203_tRNA_2_YggH_mono_cplx

4967. b0203_tRNA_46_MODIF_2
   b0203_tRNA_2_YggH_mono_cplx -> YggH_mono_inact + S-Adenosyl-L-homocysteine + b0203_tRNA_3 + H+

4968. b0203_tRNA_54_MODIF_1
   TrmA_mono + amet + b0203_tRNA_3 <-> b0203_tRNA_3_TrmA_mono_cplx

4969. b0203_tRNA_54_MODIF_2
   b0203_tRNA_3_TrmA_mono_cplx -> TrmA_mono_inact + S-Adenosyl-L-homocysteine + b0203_tRNA_4 + H+

4970. b0203_tRNA_55_MODIF_1
   TruB_mono + b0203_tRNA_4 <-> b0203_tRNA_4_TruB_mono_cplx

4971. b0203_tRNA_55_MODIF_2
   b0203_tRNA_4_TruB_mono_cplx -> TruB_mono_inact + alaV_tRNA

4972. glnX_to_gln2
   glnX_tRNA -> gln2_tRNA

4973. b1909_tRNA_39_MODIF_1
   TruA_dim + b1909_tRNA_5 <-> b1909_tRNA_5_TruA_dim_cplx

4974. b1909_tRNA_39_MODIF_2
   b1909_tRNA_5_TruA_dim_cplx -> TruA_dim_inact + b1909_tRNA_6

4975. b1909_tRNA_54_MODIF_1
   TrmA_mono + amet + b1909_tRNA_6 <-> b1909_tRNA_6_TrmA_mono_cplx

4976. b1909_tRNA_54_MODIF_2
   b1909_tRNA_6_TrmA_mono_cplx -> TrmA_mono_inact + S-Adenosyl-L-homocysteine + b1909_tRNA_7 + H+

4977. b1909_tRNA_55_MODIF_1
   TruB_mono + b1909_tRNA_7 <-> b1909_tRNA_7_TruB_mono_cplx

4978. b1909_tRNA_55_MODIF_2
   b1909_tRNA_7_TruB_mono_cplx -> TruB_mono_inact + b1909_tRNA_8

4979. b1230_tRNA_54_MODIF_1
   TrmA_mono + amet + b1230_tRNA_4 <-> b1230_tRNA_4_TrmA_mono_cplx

4980. b1230_tRNA_54_MODIF_2
   b1230_tRNA_4_TrmA_mono_cplx -> TrmA_mono_inact + S-Adenosyl-L-homocysteine + b1230_tRNA_5 + H+

4981. b1230_tRNA_55_MODIF_1
   TruB_mono + b1230_tRNA_5 <-> b1230_tRNA_5_TruB_mono_cplx

4982. b1230_tRNA_55_MODIF_2
   b1230_tRNA_5_TruB_mono_cplx -> TruB_mono_inact + b1230_tRNA_6

4983. b0971_tRNA_54_MODIF_1
   TrmA_mono + amet + b0971_tRNA_6 <-> b0971_tRNA_6_TrmA_mono_cplx

4984. b0971_tRNA_54_MODIF_2
   b0971_tRNA_6_TrmA_mono_cplx -> TrmA_mono_inact + S-Adenosyl-L-homocysteine + b0971_tRNA_7 + H+

4985. b0971_tRNA_55_MODIF_1
   TruB_mono + b0971_tRNA_7 <-> b0971_tRNA_7_TruB_mono_cplx

4986. b0971_tRNA_55_MODIF_2
   b0971_tRNA_7_TruB_mono_cplx -> TruB_mono_inact + b0971_tRNA_8

4987. b2589_RNA_21_modif_1
   RluA_mono + b2589_RNA_21 <-> b2589_RNA_21_RluA_mono

4988. b2589_RNA_21_modif_2
   b2589_RNA_21_RluA_mono -> RluA_mono_inact + b2589_RNA_22

4989. b2589_RNA_22_modif_1
   RumB_mono + amet + b2589_RNA_22 <-> b2589_RNA_22_RumB_mono

4990. b2589_RNA_22_modif_2
   b2589_RNA_22_RumB_mono -> RumB_mono_inact + S-Adenosyl-L-homocysteine + b2589_RNA_23 + H+

4991. b2589_RNA_23_modif_1
   RluC_mono + b2589_RNA_23 <-> b2589_RNA_23_RluC_mono

4992. b2589_RNA_23_modif_2
   b2589_RNA_23_RluC_mono -> RluC_mono_inact + rrlG

4993. 23S_rRNA_FORM6
   rrlG -> 23S_rRNA

4994. b2589_v1_RNA_21_modif_1
   RluA_mono + b2589_v1_RNA_21 <-> b2589_v1_RNA_21_RluA_mono

4995. b2589_v1_RNA_21_modif_2
   b2589_v1_RNA_21_RluA_mono -> RluA_mono_inact + b2589_v1_RNA_22

4996. b2589_v1_RNA_22_modif_1
   RumB_mono + amet + b2589_v1_RNA_22 <-> b2589_v1_RNA_22_RumB_mono

4997. b2589_v1_RNA_22_modif_2
   b2589_v1_RNA_22_RumB_mono -> RumB_mono_inact + S-Adenosyl-L-homocysteine + b2589_v1_RNA_23 + H+

4998. b2589_v1_RNA_23_modif_1
   RluC_mono + b2589_v1_RNA_23 <-> b2589_v1_RNA_23_RluC_mono

4999. b2589_v1_RNA_23_modif_2
   b2589_v1_RNA_23_RluC_mono -> RluC_mono_inact + rrlG

5000. b3275_RNA_21_modif_1
   RluA_mono + b3275_RNA_21 <-> b3275_RNA_21_RluA_mono

5001. b3275_RNA_21_modif_2
   b3275_RNA_21_RluA_mono -> RluA_mono_inact + b3275_RNA_22

5002. b3275_RNA_22_modif_1
   RumB_mono + amet + b3275_RNA_22 <-> b3275_RNA_22_RumB_mono

5003. b3275_RNA_22_modif_2
   b3275_RNA_22_RumB_mono -> RumB_mono_inact + S-Adenosyl-L-homocysteine + b3275_RNA_23 + H+

5004. b3275_RNA_23_modif_1
   RluC_mono + b3275_RNA_23 <-> b3275_RNA_23_RluC_mono

5005. b3275_RNA_23_modif_2
   b3275_RNA_23_RluC_mono -> RluC_mono_inact + rrlD

5006. 23S_rRNA_FORM4
   rrlD -> 23S_rRNA

5007. b3275_v1_RNA_21_modif_1
   RluA_mono + b3275_v1_RNA_21 <-> b3275_v1_RNA_21_RluA_mono

5008. b3275_v1_RNA_21_modif_2
   b3275_v1_RNA_21_RluA_mono -> RluA_mono_inact + b3275_v1_RNA_22

5009. b3275_v1_RNA_22_modif_1
   RumB_mono + amet + b3275_v1_RNA_22 <-> b3275_v1_RNA_22_RumB_mono

5010. b3275_v1_RNA_22_modif_2
   b3275_v1_RNA_22_RumB_mono -> RumB_mono_inact + S-Adenosyl-L-homocysteine + b3275_v1_RNA_23 + H+

5011. b3275_v1_RNA_23_modif_1
   RluC_mono + b3275_v1_RNA_23 <-> b3275_v1_RNA_23_RluC_mono

5012. b3275_v1_RNA_23_modif_2
   b3275_v1_RNA_23_RluC_mono -> RluC_mono_inact + rrlD

5013. b3758_RNA_21_modif_1
   RluA_mono + b3758_RNA_21 <-> b3758_RNA_21_RluA_mono

5014. b3758_RNA_21_modif_2
   b3758_RNA_21_RluA_mono -> RluA_mono_inact + b3758_RNA_22

5015. b3758_RNA_22_modif_1
   RumB_mono + amet + b3758_RNA_22 <-> b3758_RNA_22_RumB_mono

5016. b3758_RNA_22_modif_2
   b3758_RNA_22_RumB_mono -> RumB_mono_inact + S-Adenosyl-L-homocysteine + b3758_RNA_23 + H+

5017. b3758_RNA_23_modif_1
   RluC_mono + b3758_RNA_23 <-> b3758_RNA_23_RluC_mono

5018. b3758_RNA_23_modif_2
   b3758_RNA_23_RluC_mono -> RluC_mono_inact + rrlC

5019. 23S_rRNA_FORM3
   rrlC -> 23S_rRNA

5020. b3758_v1_RNA_21_modif_1
   RluA_mono + b3758_v1_RNA_21 <-> b3758_v1_RNA_21_RluA_mono

5021. b3758_v1_RNA_21_modif_2
   b3758_v1_RNA_21_RluA_mono -> RluA_mono_inact + b3758_v1_RNA_22

5022. b3758_v1_RNA_22_modif_1
   RumB_mono + amet + b3758_v1_RNA_22 <-> b3758_v1_RNA_22_RumB_mono

5023. b3758_v1_RNA_22_modif_2
   b3758_v1_RNA_22_RumB_mono -> RumB_mono_inact + S-Adenosyl-L-homocysteine + b3758_v1_RNA_23 + H+

5024. b3758_v1_RNA_23_modif_1
   RluC_mono + b3758_v1_RNA_23 <-> b3758_v1_RNA_23_RluC_mono

5025. b3758_v1_RNA_23_modif_2
   b3758_v1_RNA_23_RluC_mono -> RluC_mono_inact + rrlC

5026. b3854_RNA_21_modif_1
   RluA_mono + b3854_RNA_21 <-> b3854_RNA_21_RluA_mono

5027. b3854_RNA_21_modif_2
   b3854_RNA_21_RluA_mono -> RluA_mono_inact + b3854_RNA_22

5028. b3854_RNA_22_modif_1
   RumB_mono + amet + b3854_RNA_22 <-> b3854_RNA_22_RumB_mono

5029. b3854_RNA_22_modif_2
   b3854_RNA_22_RumB_mono -> RumB_mono_inact + S-Adenosyl-L-homocysteine + b3854_RNA_23 + H+

5030. b3854_RNA_23_modif_1
   RluC_mono + b3854_RNA_23 <-> b3854_RNA_23_RluC_mono

5031. b3854_RNA_23_modif_2
   b3854_RNA_23_RluC_mono -> RluC_mono_inact + rrlA

5032. 23S_rRNA_FORM1
   rrlA -> 23S_rRNA

5033. b3970_RNA_21_modif_1
   RluA_mono + b3970_RNA_21 <-> b3970_RNA_21_RluA_mono

5034. b3970_RNA_21_modif_2
   b3970_RNA_21_RluA_mono -> RluA_mono_inact + b3970_RNA_22

5035. b3970_RNA_22_modif_1
   RumB_mono + amet + b3970_RNA_22 <-> b3970_RNA_22_RumB_mono

5036. b3970_RNA_22_modif_2
   b3970_RNA_22_RumB_mono -> RumB_mono_inact + S-Adenosyl-L-homocysteine + b3970_RNA_23 + H+

5037. b3970_RNA_23_modif_1
   RluC_mono + b3970_RNA_23 <-> b3970_RNA_23_RluC_mono

5038. b3970_RNA_23_modif_2
   b3970_RNA_23_RluC_mono -> RluC_mono_inact + rrlB

5039. 23S_rRNA_FORM2
   rrlB -> 23S_rRNA

5040. b3970_v1_RNA_21_modif_1
   RluA_mono + b3970_v1_RNA_21 <-> b3970_v1_RNA_21_RluA_mono

5041. b3970_v1_RNA_21_modif_2
   b3970_v1_RNA_21_RluA_mono -> RluA_mono_inact + b3970_v1_RNA_22

5042. b3970_v1_RNA_22_modif_1
   RumB_mono + amet + b3970_v1_RNA_22 <-> b3970_v1_RNA_22_RumB_mono

5043. b3970_v1_RNA_22_modif_2
   b3970_v1_RNA_22_RumB_mono -> RumB_mono_inact + S-Adenosyl-L-homocysteine + b3970_v1_RNA_23 + H+

5044. b3970_v1_RNA_23_modif_1
   RluC_mono + b3970_v1_RNA_23 <-> b3970_v1_RNA_23_RluC_mono

5045. b3970_v1_RNA_23_modif_2
   b3970_v1_RNA_23_RluC_mono -> RluC_mono_inact + rrlB

5046. b4009_RNA_21_modif_1
   RluA_mono + b4009_RNA_21 <-> b4009_RNA_21_RluA_mono

5047. b4009_RNA_21_modif_2
   b4009_RNA_21_RluA_mono -> RluA_mono_inact + b4009_RNA_22

5048. b4009_RNA_22_modif_1
   RumB_mono + amet + b4009_RNA_22 <-> b4009_RNA_22_RumB_mono

5049. b4009_RNA_22_modif_2
   b4009_RNA_22_RumB_mono -> RumB_mono_inact + S-Adenosyl-L-homocysteine + b4009_RNA_23 + H+

5050. b4009_RNA_23_modif_1
   RluC_mono + b4009_RNA_23 <-> b4009_RNA_23_RluC_mono

5051. b4009_RNA_23_modif_2
   b4009_RNA_23_RluC_mono -> RluC_mono_inact + rrlE

5052. 23S_rRNA_FORM5
   rrlE -> 23S_rRNA

5053. b2589_RNA_20_modif_1
   RrmA_dim + amet + b2589_RNA_20 <-> b2589_RNA_20_RrmA_dim

5054. b2589_RNA_20_modif_2
   b2589_RNA_20_RrmA_dim -> RrmA_dim_inact + S-Adenosyl-L-homocysteine + b2589_RNA_21 + H+

5055. b2589_v1_RNA_20_modif_1
   RrmA_dim + amet + b2589_v1_RNA_20 <-> b2589_v1_RNA_20_RrmA_dim

5056. b2589_v1_RNA_20_modif_2
   b2589_v1_RNA_20_RrmA_dim -> RrmA_dim_inact + S-Adenosyl-L-homocysteine + b2589_v1_RNA_21 + H+

5057. b3275_RNA_20_modif_1
   RrmA_dim + amet + b3275_RNA_20 <-> b3275_RNA_20_RrmA_dim

5058. b3275_RNA_20_modif_2
   b3275_RNA_20_RrmA_dim -> RrmA_dim_inact + S-Adenosyl-L-homocysteine + b3275_RNA_21 + H+

5059. b3275_v1_RNA_20_modif_1
   RrmA_dim + amet + b3275_v1_RNA_20 <-> b3275_v1_RNA_20_RrmA_dim

5060. b3275_v1_RNA_20_modif_2
   b3275_v1_RNA_20_RrmA_dim -> RrmA_dim_inact + S-Adenosyl-L-homocysteine + b3275_v1_RNA_21 + H+

5061. b3758_RNA_20_modif_1
   RrmA_dim + amet + b3758_RNA_20 <-> b3758_RNA_20_RrmA_dim

5062. b3758_RNA_20_modif_2
   b3758_RNA_20_RrmA_dim -> RrmA_dim_inact + S-Adenosyl-L-homocysteine + b3758_RNA_21 + H+

5063. b3758_v1_RNA_20_modif_1
   RrmA_dim + amet + b3758_v1_RNA_20 <-> b3758_v1_RNA_20_RrmA_dim

5064. b3758_v1_RNA_20_modif_2
   b3758_v1_RNA_20_RrmA_dim -> RrmA_dim_inact + S-Adenosyl-L-homocysteine + b3758_v1_RNA_21 + H+

5065. b3854_RNA_20_modif_1
   RrmA_dim + amet + b3854_RNA_20 <-> b3854_RNA_20_RrmA_dim

5066. b3854_RNA_20_modif_2
   b3854_RNA_20_RrmA_dim -> RrmA_dim_inact + S-Adenosyl-L-homocysteine + b3854_RNA_21 + H+

5067. b3970_RNA_20_modif_1
   RrmA_dim + amet + b3970_RNA_20 <-> b3970_RNA_20_RrmA_dim

5068. b3970_RNA_20_modif_2
   b3970_RNA_20_RrmA_dim -> RrmA_dim_inact + S-Adenosyl-L-homocysteine + b3970_RNA_21 + H+

5069. b3970_v1_RNA_20_modif_1
   RrmA_dim + amet + b3970_v1_RNA_20 <-> b3970_v1_RNA_20_RrmA_dim

5070. b3970_v1_RNA_20_modif_2
   b3970_v1_RNA_20_RrmA_dim -> RrmA_dim_inact + S-Adenosyl-L-homocysteine + b3970_v1_RNA_21 + H+

5071. b4009_RNA_20_modif_1
   RrmA_dim + amet + b4009_RNA_20 <-> b4009_RNA_20_RrmA_dim

5072. b4009_RNA_20_modif_2
   b4009_RNA_20_RrmA_dim -> RrmA_dim_inact + S-Adenosyl-L-homocysteine + b4009_RNA_21 + H+

5073. b2589_RNA_19_modif_1
   RluB_mono + b2589_RNA_19 <-> b2589_RNA_19_RluB_mono

5074. b2589_RNA_19_modif_2
   b2589_RNA_19_RluB_mono -> RluB_mono_inact + b2589_RNA_20

5075. b2589_v1_RNA_19_modif_1
   RluB_mono + b2589_v1_RNA_19 <-> b2589_v1_RNA_19_RluB_mono

5076. b2589_v1_RNA_19_modif_2
   b2589_v1_RNA_19_RluB_mono -> RluB_mono_inact + b2589_v1_RNA_20

5077. b3275_RNA_19_modif_1
   RluB_mono + b3275_RNA_19 <-> b3275_RNA_19_RluB_mono

5078. b3275_RNA_19_modif_2
   b3275_RNA_19_RluB_mono -> RluB_mono_inact + b3275_RNA_20

5079. b3275_v1_RNA_19_modif_1
   RluB_mono + b3275_v1_RNA_19 <-> b3275_v1_RNA_19_RluB_mono

5080. b3275_v1_RNA_19_modif_2
   b3275_v1_RNA_19_RluB_mono -> RluB_mono_inact + b3275_v1_RNA_20

5081. b3758_RNA_19_modif_1
   RluB_mono + b3758_RNA_19 <-> b3758_RNA_19_RluB_mono

5082. b3758_RNA_19_modif_2
   b3758_RNA_19_RluB_mono -> RluB_mono_inact + b3758_RNA_20

5083. b3758_v1_RNA_19_modif_1
   RluB_mono + b3758_v1_RNA_19 <-> b3758_v1_RNA_19_RluB_mono

5084. b3758_v1_RNA_19_modif_2
   b3758_v1_RNA_19_RluB_mono -> RluB_mono_inact + b3758_v1_RNA_20

5085. b3854_RNA_19_modif_1
   RluB_mono + b3854_RNA_19 <-> b3854_RNA_19_RluB_mono

5086. b3854_RNA_19_modif_2
   b3854_RNA_19_RluB_mono -> RluB_mono_inact + b3854_RNA_20

5087. b3970_RNA_19_modif_1
   RluB_mono + b3970_RNA_19 <-> b3970_RNA_19_RluB_mono

5088. b3970_RNA_19_modif_2
   b3970_RNA_19_RluB_mono -> RluB_mono_inact + b3970_RNA_20

5089. b3970_v1_RNA_19_modif_1
   RluB_mono + b3970_v1_RNA_19 <-> b3970_v1_RNA_19_RluB_mono

5090. b3970_v1_RNA_19_modif_2
   b3970_v1_RNA_19_RluB_mono -> RluB_mono_inact + b3970_v1_RNA_20

5091. b4009_RNA_19_modif_1
   RluB_mono + b4009_RNA_19 <-> b4009_RNA_19_RluB_mono

5092. b4009_RNA_19_modif_2
   b4009_RNA_19_RluB_mono -> RluB_mono_inact + b4009_RNA_20

5093. b2589_RNA_18_modif_1
   YjbC_mono + b2589_RNA_18 <-> b2589_RNA_18_YjbC_mono

5094. b2589_RNA_18_modif_2
   b2589_RNA_18_YjbC_mono -> YjbC_mono_inact + b2589_RNA_19

5095. b2589_v1_RNA_18_modif_1
   YjbC_mono + b2589_v1_RNA_18 <-> b2589_v1_RNA_18_YjbC_mono

5096. b2589_v1_RNA_18_modif_2
   b2589_v1_RNA_18_YjbC_mono -> YjbC_mono_inact + b2589_v1_RNA_19

5097. b3275_RNA_18_modif_1
   YjbC_mono + b3275_RNA_18 <-> b3275_RNA_18_YjbC_mono

5098. b3275_RNA_18_modif_2
   b3275_RNA_18_YjbC_mono -> YjbC_mono_inact + b3275_RNA_19

5099. b3275_v1_RNA_18_modif_1
   YjbC_mono + b3275_v1_RNA_18 <-> b3275_v1_RNA_18_YjbC_mono

5100. b3275_v1_RNA_18_modif_2
   b3275_v1_RNA_18_YjbC_mono -> YjbC_mono_inact + b3275_v1_RNA_19

5101. b3758_RNA_18_modif_1
   YjbC_mono + b3758_RNA_18 <-> b3758_RNA_18_YjbC_mono

5102. b3758_RNA_18_modif_2
   b3758_RNA_18_YjbC_mono -> YjbC_mono_inact + b3758_RNA_19

5103. b3758_v1_RNA_18_modif_1
   YjbC_mono + b3758_v1_RNA_18 <-> b3758_v1_RNA_18_YjbC_mono

5104. b3758_v1_RNA_18_modif_2
   b3758_v1_RNA_18_YjbC_mono -> YjbC_mono_inact + b3758_v1_RNA_19

5105. b3854_RNA_18_modif_1
   YjbC_mono + b3854_RNA_18 <-> b3854_RNA_18_YjbC_mono

5106. b3854_RNA_18_modif_2
   b3854_RNA_18_YjbC_mono -> YjbC_mono_inact + b3854_RNA_19

5107. b3970_RNA_18_modif_1
   YjbC_mono + b3970_RNA_18 <-> b3970_RNA_18_YjbC_mono

5108. b3970_RNA_18_modif_2
   b3970_RNA_18_YjbC_mono -> YjbC_mono_inact + b3970_RNA_19

5109. b3970_v1_RNA_18_modif_1
   YjbC_mono + b3970_v1_RNA_18 <-> b3970_v1_RNA_18_YjbC_mono

5110. b3970_v1_RNA_18_modif_2
   b3970_v1_RNA_18_YjbC_mono -> YjbC_mono_inact + b3970_v1_RNA_19

5111. b4009_RNA_18_modif_1
   YjbC_mono + b4009_RNA_18 <-> b4009_RNA_18_YjbC_mono

5112. b4009_RNA_18_modif_2
   b4009_RNA_18_YjbC_mono -> YjbC_mono_inact + b4009_RNA_19

5113. b2589_RNA_16_modif_1
   RrmJ_mono + amet + b2589_RNA_16 <-> b2589_RNA_16_RrmJ_mono

5114. b2589_RNA_16_modif_2
   b2589_RNA_16_RrmJ_mono -> RrmJ_mono_inact + S-Adenosyl-L-homocysteine + b2589_RNA_17 + H+

5115. b2589_RNA_17_modif_1
   RluC_mono + b2589_RNA_17 <-> b2589_RNA_17_RluC_mono

5116. b2589_RNA_17_modif_2
   b2589_RNA_17_RluC_mono -> RluC_mono_inact + b2589_RNA_18

5117. b2589_v1_RNA_16_modif_1
   RrmJ_mono + amet + b2589_v1_RNA_16 <-> b2589_v1_RNA_16_RrmJ_mono

5118. b2589_v1_RNA_16_modif_2
   b2589_v1_RNA_16_RrmJ_mono -> RrmJ_mono_inact + S-Adenosyl-L-homocysteine + b2589_v1_RNA_17 + H+

5119. b2589_v1_RNA_17_modif_1
   RluC_mono + b2589_v1_RNA_17 <-> b2589_v1_RNA_17_RluC_mono

5120. b2589_v1_RNA_17_modif_2
   b2589_v1_RNA_17_RluC_mono -> RluC_mono_inact + b2589_v1_RNA_18

5121. b3275_RNA_16_modif_1
   RrmJ_mono + amet + b3275_RNA_16 <-> b3275_RNA_16_RrmJ_mono

5122. b3275_RNA_16_modif_2
   b3275_RNA_16_RrmJ_mono -> RrmJ_mono_inact + S-Adenosyl-L-homocysteine + b3275_RNA_17 + H+

5123. b3275_RNA_17_modif_1
   RluC_mono + b3275_RNA_17 <-> b3275_RNA_17_RluC_mono

5124. b3275_RNA_17_modif_2
   b3275_RNA_17_RluC_mono -> RluC_mono_inact + b3275_RNA_18

5125. b3275_v1_RNA_16_modif_1
   RrmJ_mono + amet + b3275_v1_RNA_16 <-> b3275_v1_RNA_16_RrmJ_mono

5126. b3275_v1_RNA_16_modif_2
   b3275_v1_RNA_16_RrmJ_mono -> RrmJ_mono_inact + S-Adenosyl-L-homocysteine + b3275_v1_RNA_17 + H+

5127. b3275_v1_RNA_17_modif_1
   RluC_mono + b3275_v1_RNA_17 <-> b3275_v1_RNA_17_RluC_mono

5128. b3275_v1_RNA_17_modif_2
   b3275_v1_RNA_17_RluC_mono -> RluC_mono_inact + b3275_v1_RNA_18

5129. b3758_RNA_16_modif_1
   RrmJ_mono + amet + b3758_RNA_16 <-> b3758_RNA_16_RrmJ_mono

5130. b3758_RNA_16_modif_2
   b3758_RNA_16_RrmJ_mono -> RrmJ_mono_inact + S-Adenosyl-L-homocysteine + b3758_RNA_17 + H+

5131. b3758_RNA_17_modif_1
   RluC_mono + b3758_RNA_17 <-> b3758_RNA_17_RluC_mono

5132. b3758_RNA_17_modif_2
   b3758_RNA_17_RluC_mono -> RluC_mono_inact + b3758_RNA_18

5133. b3758_v1_RNA_16_modif_1
   RrmJ_mono + amet + b3758_v1_RNA_16 <-> b3758_v1_RNA_16_RrmJ_mono

5134. b3758_v1_RNA_16_modif_2
   b3758_v1_RNA_16_RrmJ_mono -> RrmJ_mono_inact + S-Adenosyl-L-homocysteine + b3758_v1_RNA_17 + H+

5135. b3758_v1_RNA_17_modif_1
   RluC_mono + b3758_v1_RNA_17 <-> b3758_v1_RNA_17_RluC_mono

5136. b3758_v1_RNA_17_modif_2
   b3758_v1_RNA_17_RluC_mono -> RluC_mono_inact + b3758_v1_RNA_18

5137. b3854_RNA_16_modif_1
   RrmJ_mono + amet + b3854_RNA_16 <-> b3854_RNA_16_RrmJ_mono

5138. b3854_RNA_16_modif_2
   b3854_RNA_16_RrmJ_mono -> RrmJ_mono_inact + S-Adenosyl-L-homocysteine + b3854_RNA_17 + H+

5139. b3854_RNA_17_modif_1
   RluC_mono + b3854_RNA_17 <-> b3854_RNA_17_RluC_mono

5140. b3854_RNA_17_modif_2
   b3854_RNA_17_RluC_mono -> RluC_mono_inact + b3854_RNA_18

5141. b3970_RNA_16_modif_1
   RrmJ_mono + amet + b3970_RNA_16 <-> b3970_RNA_16_RrmJ_mono

5142. b3970_RNA_16_modif_2
   b3970_RNA_16_RrmJ_mono -> RrmJ_mono_inact + S-Adenosyl-L-homocysteine + b3970_RNA_17 + H+

5143. b3970_RNA_17_modif_1
   RluC_mono + b3970_RNA_17 <-> b3970_RNA_17_RluC_mono

5144. b3970_RNA_17_modif_2
   b3970_RNA_17_RluC_mono -> RluC_mono_inact + b3970_RNA_18

5145. b3970_v1_RNA_16_modif_1
   RrmJ_mono + amet + b3970_v1_RNA_16 <-> b3970_v1_RNA_16_RrmJ_mono

5146. b3970_v1_RNA_16_modif_2
   b3970_v1_RNA_16_RrmJ_mono -> RrmJ_mono_inact + S-Adenosyl-L-homocysteine + b3970_v1_RNA_17 + H+

5147. b3970_v1_RNA_17_modif_1
   RluC_mono + b3970_v1_RNA_17 <-> b3970_v1_RNA_17_RluC_mono

5148. b3970_v1_RNA_17_modif_2
   b3970_v1_RNA_17_RluC_mono -> RluC_mono_inact + b3970_v1_RNA_18

5149. b4009_RNA_16_modif_1
   RrmJ_mono + amet + b4009_RNA_16 <-> b4009_RNA_16_RrmJ_mono

5150. b4009_RNA_16_modif_2
   b4009_RNA_16_RrmJ_mono -> RrmJ_mono_inact + S-Adenosyl-L-homocysteine + b4009_RNA_17 + H+

5151. b4009_RNA_17_modif_1
   RluC_mono + b4009_RNA_17 <-> b4009_RNA_17_RluC_mono

5152. b4009_RNA_17_modif_2
   b4009_RNA_17_RluC_mono -> RluC_mono_inact + b4009_RNA_18

5153. b0204_RNA_17_modif_1
   RluC_mono + b0204_RNA_17 <-> b0204_RNA_17_RluC_mono

5154. b0204_RNA_17_modif_2
   b0204_RNA_17_RluC_mono -> RluC_mono_inact + b0204_RNA_18

5155. b0204_RNA_23_modif_1
   RluC_mono + b0204_RNA_23 <-> b0204_RNA_23_RluC_mono

5156. b0204_RNA_23_modif_2
   b0204_RNA_23_RluC_mono -> RluC_mono_inact + rrlH

5157. 23S_rRNA_FORM7
   rrlH -> 23S_rRNA

5158. b0204_v1_RNA_15_modif_1
   RluC_mono + b0204_v1_RNA_15 <-> b0204_v1_RNA_15_RluC_mono

5159. b0204_v1_RNA_15_modif_2
   b0204_v1_RNA_15_RluC_mono -> RluC_mono_inact + b0204_v1_RNA_16

5160. b2589_RNA_15_modif_1
   RluC_mono + b2589_RNA_15 <-> b2589_RNA_15_RluC_mono

5161. b2589_RNA_15_modif_2
   b2589_RNA_15_RluC_mono -> RluC_mono_inact + b2589_RNA_16

5162. b2589_v1_RNA_15_modif_1
   RluC_mono + b2589_v1_RNA_15 <-> b2589_v1_RNA_15_RluC_mono

5163. b2589_v1_RNA_15_modif_2
   b2589_v1_RNA_15_RluC_mono -> RluC_mono_inact + b2589_v1_RNA_16

5164. b3275_RNA_15_modif_1
   RluC_mono + b3275_RNA_15 <-> b3275_RNA_15_RluC_mono

5165. b3275_RNA_15_modif_2
   b3275_RNA_15_RluC_mono -> RluC_mono_inact + b3275_RNA_16

5166. b3275_v1_RNA_15_modif_1
   RluC_mono + b3275_v1_RNA_15 <-> b3275_v1_RNA_15_RluC_mono

5167. b3275_v1_RNA_15_modif_2
   b3275_v1_RNA_15_RluC_mono -> RluC_mono_inact + b3275_v1_RNA_16

5168. b3758_RNA_15_modif_1
   RluC_mono + b3758_RNA_15 <-> b3758_RNA_15_RluC_mono

5169. b3758_RNA_15_modif_2
   b3758_RNA_15_RluC_mono -> RluC_mono_inact + b3758_RNA_16

5170. b3758_v1_RNA_15_modif_1
   RluC_mono + b3758_v1_RNA_15 <-> b3758_v1_RNA_15_RluC_mono

5171. b3758_v1_RNA_15_modif_2
   b3758_v1_RNA_15_RluC_mono -> RluC_mono_inact + b3758_v1_RNA_16

5172. b3854_RNA_15_modif_1
   RluC_mono + b3854_RNA_15 <-> b3854_RNA_15_RluC_mono

5173. b3854_RNA_15_modif_2
   b3854_RNA_15_RluC_mono -> RluC_mono_inact + b3854_RNA_16

5174. b3970_RNA_15_modif_1
   RluC_mono + b3970_RNA_15 <-> b3970_RNA_15_RluC_mono

5175. b3970_RNA_15_modif_2
   b3970_RNA_15_RluC_mono -> RluC_mono_inact + b3970_RNA_16

5176. b3970_v1_RNA_15_modif_1
   RluC_mono + b3970_v1_RNA_15 <-> b3970_v1_RNA_15_RluC_mono

5177. b3970_v1_RNA_15_modif_2
   b3970_v1_RNA_15_RluC_mono -> RluC_mono_inact + b3970_v1_RNA_16

5178. b4009_RNA_15_modif_1
   RluC_mono + b4009_RNA_15 <-> b4009_RNA_15_RluC_mono

5179. b4009_RNA_15_modif_2
   b4009_RNA_15_RluC_mono -> RluC_mono_inact + b4009_RNA_16

5180. b0661_fold_spon
   b0661_m_FeS -> MiaB_mono

5181. [2Fe-2S]_FORM
   IscA_tetra_Fe(2) + 2 IscU_mono_S-SH -> IscA_tetra + IscU_dim_2Fe(2)-2S

5182. IscA-Fe_FORM
   IscA_tetra + 2 fe2 + H+ + Nicotinamide adenine dinucleotide phosphate - reduced + Oxidized thioredoxin -> IscA_tetra_Fe(2) + Nicotinamide adenine dinucleotide phosphate + Reduced thioredoxin

5183. [2Fe-2S]_TRANSF
   2 IscU_dim_2Fe(2)-2S -> IscU_dim_[2Fe-2S]2 + 2 IscU_mono

5184. aspU_to_asp1
   aspU_tRNA -> asp1_tRNA

5185. b0167_mRNA_CONV
   b0167_mRNA -> b0167_mRNA_1

5186. tl_ini_b0167_1_rib
   b0167_mRNA_1 + fmet_tRNA_met + H2O + rib_30_ini + rib_50 -> IF1_inact + IF2-GDP + IF3_inact + H+ + Phosphate + rib_ini_b0167_1

5187. tl_ini_b0167_26_rib
   b0167_mRNA_1 + 26 fmet_tRNA_met + 26 H2O + 26 rib_30_ini + 26 rib_50 -> 26 IF1_inact + 26 IF2-GDP + 26 IF3_inact + 26 H+ + 26 Phosphate + rib_ini_b0167_26

5188. tl_ini_b0167_52_rib
   b0167_mRNA_1 + 52 fmet_tRNA_met + 52 H2O + 52 rib_30_ini + 52 rib_50 -> 52 IF1_inact + 52 IF2-GDP + 52 IF3_inact + 52 H+ + 52 Phosphate + rib_ini_b0167_52

5189. b0168_mRNA_CONV
   b0168_mRNA -> b0168_mRNA_1

5190. hRNAP_RECYCL
   hRNAP_inact -> hRNAP

5191. RNAP19_FORM
   FecI_mono + hRNAP <-> RNAP_19

5192. RNAP24_FORM
   RpoE_mono + hRNAP <-> RNAP_24

5193. tscr_ini_TU-8392
   RNAP_24 + TU-8392_DNA_act + 7 ATP C10H12N5O13P3 + 4 GTP C10H12N5O14P3 + 5 UTP C9H11N2O15P3 <-> RpoE_mono_inact + 15 Diphosphate + transcr_ini_TU-8392_cplx

5194. tscr_ini_TU-8397
   RNAP_24 + TU-8397_DNA_act + 5 ATP C10H12N5O13P3 + 4 CTP C9H12N3O14P3 + 3 GTP C10H12N5O14P3 + 4 UTP C9H11N2O15P3 <-> RpoE_mono_inact + 15 Diphosphate + transcr_ini_TU-8397_cplx

5195. tscr_ini_TU-8398
   RNAP_24 + TU-8398_DNA_act + 6 ATP C10H12N5O13P3 + 3 CTP C9H12N3O14P3 + 3 GTP C10H12N5O14P3 + 4 UTP C9H11N2O15P3 <-> RpoE_mono_inact + 15 Diphosphate + transcr_ini_TU-8398_cplx

5196. RpoE_mono_RECYCL
   RpoE_mono_inact -> RpoE_mono

5197. tscr_ini_TU00512_stab
   RNAP_24 + TU00512_DNA_act + 4 ATP C10H12N5O13P3 + 3 CTP C9H12N3O14P3 + 6 GTP C10H12N5O14P3 + 3 UTP C9H11N2O15P3 -> RpoE_mono_inact + 15 Diphosphate + transcr_ini_TU00512_cplx

5198. RNAP28_FORM
   FliA_mono + hRNAP <-> RNAP_28

5199. RNAP32_FORM
   RpoH_mono + hRNAP <-> RNAP_32

5200. tscr_ini_TU0-1182_stab
   RNAP_32 + TU0-1182_DNA_act + 7 ATP C10H12N5O13P3 + 4 GTP C10H12N5O14P3 + 5 UTP C9H11N2O15P3 -> RpoH_mono_inact + 15 Diphosphate + transcr_ini_TU0-1182_cplx

5201. tscr_ini_TU00260
   RNAP_32 + TU00260_DNA_act + 7 ATP C10H12N5O13P3 + 4 GTP C10H12N5O14P3 + 5 UTP C9H11N2O15P3 <-> RpoH_mono_inact + 15 Diphosphate + transcr_ini_TU00260_cplx

5202. tscr_ini_TU00411
   RNAP_32 + TU00411_DNA_act + 8 ATP C10H12N5O13P3 + CTP C9H12N3O14P3 + 4 GTP C10H12N5O14P3 + 3 UTP C9H11N2O15P3 <-> RpoH_mono_inact + 15 Diphosphate + transcr_ini_TU00411_cplx

5203. tscr_ini_TU00414
   RNAP_32 + TU00414_DNA_act + 7 ATP C10H12N5O13P3 + 2 CTP C9H12N3O14P3 + 5 GTP C10H12N5O14P3 + 2 UTP C9H11N2O15P3 <-> RpoH_mono_inact + 15 Diphosphate + transcr_ini_TU00414_cplx

5204. tscr_ini_TU00417
   RNAP_32 + TU00417_DNA_act + 7 ATP C10H12N5O13P3 + 4 GTP C10H12N5O14P3 + 5 UTP C9H11N2O15P3 <-> RpoH_mono_inact + 15 Diphosphate + transcr_ini_TU00417_cplx

5205. tscr_ini_TU00418
   RNAP_32 + TU00418_DNA_act + 7 ATP C10H12N5O13P3 + 4 GTP C10H12N5O14P3 + 5 UTP C9H11N2O15P3 <-> RpoH_mono_inact + 15 Diphosphate + transcr_ini_TU00418_cplx

5206. tscr_ini_TU00436
   RNAP_32 + TU00436_DNA_act + 6 ATP C10H12N5O13P3 + 5 CTP C9H12N3O14P3 + 4 GTP C10H12N5O14P3 + UTP C9H11N2O15P3 <-> RpoH_mono_inact + 15 Diphosphate + transcr_ini_TU00436_cplx

5207. tscr_ini_TU00438
   RNAP_32 + TU00438_DNA_act + 6 ATP C10H12N5O13P3 + 5 CTP C9H12N3O14P3 + 4 GTP C10H12N5O14P3 + UTP C9H11N2O15P3 <-> RpoH_mono_inact + 15 Diphosphate + transcr_ini_TU00438_cplx

5208. RpoH_mono_RECYCL
   RpoH_mono_inact -> RpoH_mono

5209. tscr_elo_TU00438_ini
   GreA_mono + GreB_mono + Mfd_mono + NusA_mono + NusG_mono + RpoZ_mono + transcr_ini_TU00438_cplx <-> transcr_elo_TU00438_cplx

5210. tscr_elo_term_TU00438
   496 ATP C10H12N5O13P3 + 472 CTP C9H12N3O14P3 + 495 GTP C10H12N5O14P3 + transcr_elo_TU00438_cplx + 363 UTP C9H11N2O15P3 -> GreA_mono_inact + GreB_mono_inact + Mfd_mono_inact + NusA_mono_inact + NusG_mono_inact + RpoZ_mono_inact + TU00438_DNA_neu + b3067_mRNA + hRNAP_inact + 1826 Diphosphate

5211. TU00438_DNA_act_bind
   TU00438_DNA_neu -> TU00438_DNA_act

5212. b3067_mRNA_CONV
   b3067_mRNA -> b3067_mRNA_1

5213. tl_ini_b3067_18_rib
   b3067_mRNA_1 + 18 fmet_tRNA_met + 18 H2O + 18 rib_30_ini + 18 rib_50 -> 18 IF1_inact + 18 IF2-GDP + 18 IF3_inact + 18 H+ + 18 Phosphate + rib_ini_b3067_18

5214. tl_ini_b3067_1_rib
   b3067_mRNA_1 + fmet_tRNA_met + H2O + rib_30_ini + rib_50 -> IF1_inact + IF2-GDP + IF3_inact + H+ + Phosphate + rib_ini_b3067_1

5215. tl_ini_b3067_36_rib
   b3067_mRNA_1 + 36 fmet_tRNA_met + 36 H2O + 36 rib_30_ini + 36 rib_50 -> 36 IF1_inact + 36 IF2-GDP + 36 IF3_inact + 36 H+ + 36 Phosphate + rib_ini_b3067_36

5216. tscr_elo_TU00436_ini
   GreA_mono + GreB_mono + Mfd_mono + NusA_mono + NusG_mono + RpoZ_mono + transcr_ini_TU00436_cplx <-> transcr_elo_TU00436_cplx